Vitamin B2 metabolism in Enterococcus mundtii crl1656
Subsystem of AGORA2 Enterococcus mundtii crl1656, a genome-scale metabolic model of Enterococcus mundtii crl1656, version 2.01. It holds 4 reactions and 4 genes.

1. Ferroxidase, EC 1.16.3.1
   4 Fe2+ + 4 H+ + O2 => 4 Fe3+ + 2 H2O  (cytosol)
   Genes: IOW_RS0101485

2. GTP diphosphokinase, EC 2.7.6.5
   ATP + GTP => AMP + Guanosine 3-diphosphate 5-triphosphate + H+  (cytosol)
   Genes: IOW_RS0107510 or IOW_RS0100285

3. Riboflavin Kinase, EC 2.7.1.26
   ATP + Riboflavin => ADP + FMN + H+  (cytosol)
   Genes: IOW_RS0113960 and IOW_RS0113960

4. FMN Adenylyltransferase, EC 2.7.7.2
   ATP + FMN + H+ => FAD + Diphosphate  (cytosol)
   Genes: IOW_RS0113960 and IOW_RS0113960